A KEGG organism pathway
Organism: Aeromonas hydrophila ML09-119 (Prokaryotes > Bacteria > other Gammaproteobacteria > Aeromonas)
Genes are placed on KEGG's reference pathway by orthology. The organism may not use every step.

Reaction sequence 1
Step 1: 5-Phospho-alpha-D-ribose 1-diphosphate + L-Glutamine => 5-Phosphoribosylamine. 5-Phosphoribosylamine + Diphosphate + L-Glutamate <=> L-Glutamine + 5-Phospho-alpha-D-ribose 1-diphosphate + H2O (R01072, EC 2.4.2.14). Catalysed by amidophosphoribosyltransferase: AHML_10125.
Step 2: 5-Phosphoribosylamine => 5'-Phosphoribosylglycinamide. ATP + 5-Phosphoribosylamine + Glycine <=> ADP + Orthophosphate + 5'-Phosphoribosylglycinamide (R04144, EC 6.3.4.13). Catalysed by phosphoribosylamine---glycine ligase: AHML_04280.
Step 3: 5'-Phosphoribosylglycinamide => 5'-Phosphoribosyl-N-formylglycinamide. 10-Formyltetrahydrofolate + 5'-Phosphoribosylglycinamide <=> Tetrahydrofolate + 5'-Phosphoribosyl-N-formylglycinamide (R04325, EC 2.1.2.2). Catalysed by phosphoribosylglycinamide formyltransferase 1: purN (AHML_15205). Alternatively: Formate + ATP + 5'-Phosphoribosylglycinamide <=> ADP + Orthophosphate + 5'-Phosphoribosyl-N-formylglycinamide (R06974, EC 6.3.1.21). Catalysed by phosphoribosylglycinamide formyltransferase 2: AHML_12440.
Step 4: 5'-Phosphoribosyl-N-formylglycinamide => 2-(Formamido)-N1-(5'-phosphoribosyl)acetamidine. ATP + 5'-Phosphoribosyl-N-formylglycinamide + L-Glutamine + H2O <=> ADP + Orthophosphate + 2-(Formamido)-N1-(5'-phosphoribosyl)acetamidine + L-Glutamate (R04463, EC 6.3.5.3). Catalysed by phosphoribosylformylglycinamidine synthase: AHML_09740.
Step 5: 2-(Formamido)-N1-(5'-phosphoribosyl)acetamidine => Aminoimidazole ribotide. ATP + 2-(Formamido)-N1-(5'-phosphoribosyl)acetamidine <=> ADP + Orthophosphate + Aminoimidazole ribotide (R04208, EC 6.3.3.1). Catalysed by phosphoribosylformylglycinamidine cyclo-ligase: AHML_15200.
Step 6: Aminoimidazole ribotide => 5-Carboxyamino-1-(5-phospho-D-ribosyl)imidazole. ATP + Aminoimidazole ribotide + HCO3- <=> ADP + Orthophosphate + 5-Carboxyamino-1-(5-phospho-D-ribosyl)imidazole (R07404, EC 6.3.4.18). Catalysed by 5-(carboxyamino)imidazole ribonucleotide synthase: AHML_00390.
Step 7: 5-Carboxyamino-1-(5-phospho-D-ribosyl)imidazole <=> 1-(5-Phospho-D-ribosyl)-5-amino-4-imidazolecarboxylate (R07405, EC 5.4.99.18). Catalysed by 5-(carboxyamino)imidazole ribonucleotide mutase: AHML_00395, AHML_01290.
Step 8: 1-(5-Phospho-D-ribosyl)-5-amino-4-imidazolecarboxylate <=> 1-(5'-Phosphoribosyl)-5-amino-4-(N-succinocarboxamide)-imidazole. ATP + 1-(5-Phospho-D-ribosyl)-5-amino-4-imidazolecarboxylate + L-Aspartate <=> ADP + Orthophosphate + 1-(5'-Phosphoribosyl)-5-amino-4-(N-succinocarboxamide)-imidazole (R04591, EC 6.3.2.6). Catalysed by phosphoribosylaminoimidazole-succinocarboxamide synthase: AHML_04550.
Step 9: 1-(5'-Phosphoribosyl)-5-amino-4-(N-succinocarboxamide)-imidazole <=> 1-(5'-Phosphoribosyl)-5-amino-4-imidazolecarboxamide. 1-(5'-Phosphoribosyl)-5-amino-4-(N-succinocarboxamide)-imidazole <=> Fumarate + 1-(5'-Phosphoribosyl)-5-amino-4-imidazolecarboxamide (R04559, EC 4.3.2.2). Catalysed by adenylosuccinate lyase: AHML_07645.
Step 10: 1-(5'-Phosphoribosyl)-5-amino-4-imidazolecarboxamide => 1-(5'-Phosphoribosyl)-5-formamido-4-imidazolecarboxamide. 10-Formyltetrahydrofolate + 1-(5'-Phosphoribosyl)-5-amino-4-imidazolecarboxamide <=> Tetrahydrofolate + 1-(5'-Phosphoribosyl)-5-formamido-4-imidazolecarboxamide (R04560, EC 2.1.2.3). Catalysed by phosphoribosylaminoimidazolecarboxamide formyltransferase / IMP cyclohydrolase: purH (AHML_04285).
Step 11: 1-(5'-Phosphoribosyl)-5-formamido-4-imidazolecarboxamide <=> IMP. IMP + H2O <=> 1-(5'-Phosphoribosyl)-5-formamido-4-imidazolecarboxamide (R01127, EC 3.5.4.10). Catalysed by phosphoribosylaminoimidazolecarboxamide formyltransferase / IMP cyclohydrolase: purH.

Reaction sequence 2 (genes listed for only part of it)
Step 1: AMP => IMP. Reaction R00181. No gene is listed for this step.
Step 2: IMP => Inosine. IMP + H2O <=> Inosine + Orthophosphate (R01126, EC 3.1.3.5, 3.1.3.-). Catalysed by 5'-nucleotidase: AHML_16965, AHML_10350; 5'-nucleotidase: AHML_14075; 5'/3'-nucleotidase: surE (AHML_04210); 5'-nucleotidase / UDP-sugar diphosphatase: AHML_05380; GMP/IMP 5'-nucleotidase: AHML_02980.
Step 3: From the substrate of step 1: AMP => Adenosine. AMP + H2O <=> Adenosine + Orthophosphate (R00183, EC 3.1.3.5). Catalysed by 5'-nucleotidase: AHML_16965, AHML_10350; 5'-nucleotidase: AHML_14075; 5'/3'-nucleotidase: surE; 5'-nucleotidase / UDP-sugar diphosphatase: AHML_05380.
Step 4: Adenosine => Inosine. Adenosine + H2O <=> Inosine + Ammonia (R01560, EC 3.5.4.4). Catalysed by adenosine deaminase: AHML_01345; purine-nucleoside/S-methyl-5'-thioadenosine phosphorylase / adenosine deaminase: AHML_21455.
Step 5: Inosine <=> Hypoxanthine. Inosine + Orthophosphate <=> Hypoxanthine + alpha-D-Ribose 1-phosphate (R01863, EC 2.4.2.1). Catalysed by purine-nucleoside phosphorylase: AHML_05130; purine-nucleoside phosphorylase: deoD (AHML_19405), AHML_16245; purine-nucleoside/S-methyl-5'-thioadenosine phosphorylase / adenosine deaminase: AHML_21455; purine/pyrimidine-nucleoside phosphorylase: AHML_12345.
Step 6: Hypoxanthine => Xanthine. Hypoxanthine + NAD+ + H2O <=> Xanthine + NADH + H+ (R01768, EC 1.17.1.4). Catalysed by xanthine dehydrogenase molybdenum-binding subunit: AHML_12135; xanthine dehydrogenase FAD-binding subunit: AHML_12130; xanthine dehydrogenase iron-sulfur-binding subunit: AHML_12125.
Step 7: Xanthine => Urate. Xanthine + NAD+ + H2O <=> Urate + NADH + H+ (R02103, EC 1.17.1.4). Catalysed by xanthine dehydrogenase molybdenum-binding subunit: AHML_12135; xanthine dehydrogenase FAD-binding subunit: AHML_12130; xanthine dehydrogenase iron-sulfur-binding subunit: AHML_12125.

Reaction sequence 3
Step 1: IMP => Xanthosine 5'-phosphate. IMP + NAD+ + H2O <=> Xanthosine 5'-phosphate + NADH + H+ (R01130, EC 1.1.1.205). Catalysed by IMP dehydrogenase: AHML_13000.
Step 2: Xanthosine 5'-phosphate => GMP. ATP + Xanthosine 5'-phosphate + Ammonia <=> AMP + Diphosphate + GMP (R01230, EC 6.3.5.2). Catalysed by GMP synthase (glutamine-hydrolysing): guaA (AHML_12995). Alternatively: ATP + Xanthosine 5'-phosphate + L-Glutamine + H2O <=> AMP + Diphosphate + GMP + L-Glutamate (R01231, EC 6.3.5.2). Catalysed by GMP synthase (glutamine-hydrolysing): guaA.
Step 3: GMP <=> GDP. ATP + GMP <=> ADP + GDP (R00332, EC 2.7.4.8). Catalysed by guanylate kinase: AHML_00185.
Step 4: GDP <=> GTP. ATP + GDP <=> ADP + GTP (R00330, EC 2.7.4.6). Catalysed by nucleoside-diphosphate kinase: ndk (AHML_09685).

Reaction sequence 4
Step 1: IMP => N6-(1,2-Dicarboxyethyl)-AMP. GTP + IMP + L-Aspartate <=> GDP + Orthophosphate + N6-(1,2-Dicarboxyethyl)-AMP (R01135, EC 6.3.4.4). Catalysed by adenylosuccinate synthase: AHML_16755.
Step 2: N6-(1,2-Dicarboxyethyl)-AMP => AMP. N6-(1,2-Dicarboxyethyl)-AMP <=> Fumarate + AMP (R01083, EC 4.3.2.2). Catalysed by adenylosuccinate lyase: AHML_07645.
Step 3: AMP <=> ADP. ATP + AMP <=> 2 ADP (R00127, EC 2.7.4.3). Catalysed by adenylate kinase: adk (AHML_13210).
Step 4: ADP <=> ATP. ATP + NDP <=> ADP + Nucleoside triphosphate (R00331, EC 2.7.4.6). Catalysed by nucleoside-diphosphate kinase: ndk.

Reaction sequence 5
Step 1: ADP => dADP. dADP + Thioredoxin disulfide + H2O <=> Thioredoxin + ADP (R02017, EC 1.17.4.1). Catalysed by ribonucleoside-diphosphate reductase alpha chain: AHML_04420, AHML_11265; ribonucleoside-diphosphate reductase beta chain: nrdB (AHML_11260).
Step 2: dADP <=> dATP. ATP + dADP <=> ADP + dATP (R01137, EC 2.7.4.6). Catalysed by nucleoside-diphosphate kinase: ndk.
Step 3: New starting compound: GDP => dGDP. dGDP + Thioredoxin disulfide + H2O <=> GDP + Thioredoxin (R02019, EC 1.17.4.1). Catalysed by ribonucleoside-diphosphate reductase alpha chain: AHML_04420, AHML_11265; ribonucleoside-diphosphate reductase beta chain: nrdB.
Step 4: dGDP <=> dGTP. ATP + dGDP <=> ADP + dGTP (R01857, EC 2.7.4.6). Catalysed by nucleoside-diphosphate kinase: ndk.
Step 5: New starting compound: CDP => dCDP. dCDP + Thioredoxin disulfide + H2O <=> Thioredoxin + CDP (R02024, EC 1.17.4.1). Catalysed by ribonucleoside-diphosphate reductase alpha chain: AHML_04420, AHML_11265; ribonucleoside-diphosphate reductase beta chain: nrdB.
Step 6: dCDP => dCTP. ATP + dCDP <=> ADP + dCTP (R02326, EC 2.7.4.6). Catalysed by nucleoside-diphosphate kinase: ndk.
Step 7: New starting compound: UDP => dUDP. dUDP + Thioredoxin disulfide + H2O <=> Thioredoxin + UDP (R02018, EC 1.17.4.1). Catalysed by ribonucleoside-diphosphate reductase alpha chain: AHML_04420, AHML_11265; ribonucleoside-diphosphate reductase beta chain: nrdB.
Step 8: dUDP => dUTP. ATP + dUDP <=> ADP + dUTP (R02331, EC 2.7.4.6). Catalysed by nucleoside-diphosphate kinase: ndk.

Reaction sequence 6
Step 1: GMP => Guanosine. GMP + H2O <=> Guanosine + Orthophosphate (R01227, EC 3.1.3.5, 3.1.3.-). Catalysed by 5'-nucleotidase: AHML_16965, AHML_10350; 5'-nucleotidase: AHML_14075; 5'/3'-nucleotidase: surE; 5'-nucleotidase / UDP-sugar diphosphatase: AHML_05380; GMP/IMP 5'-nucleotidase: AHML_02980.
Step 2: Guanosine <=> Guanine. Guanosine + Orthophosphate <=> Guanine + alpha-D-Ribose 1-phosphate (R02147, EC 2.4.2.1). Catalysed by purine-nucleoside phosphorylase: AHML_05130; purine-nucleoside phosphorylase: deoD, AHML_16245; purine-nucleoside/S-methyl-5'-thioadenosine phosphorylase / adenosine deaminase: AHML_21455; purine/pyrimidine-nucleoside phosphorylase: AHML_12345.
Step 3: Guanine => Xanthine. Guanine + H2O <=> Xanthine + Ammonia (R01676, EC 3.5.4.3). Catalysed by guanine deaminase: AHML_12145, AHML_08965.
Step 4: Xanthine => Urate. Reaction R02103 (AHML_12135, AHML_12130, AHML_12125), as in step 7 of reaction sequence 2.

Further reactions
* D-Ribose 5-phosphate => 5-Phospho-alpha-D-ribose 1-diphosphate. ATP + D-Ribose 5-phosphate <=> AMP + 5-Phospho-alpha-D-ribose 1-diphosphate (R01049, EC 2.7.6.1). Catalysed by ribose-phosphate pyrophosphokinase: AHML_16960.
* 1-(5'-Phosphoribosyl)-5-amino-4-imidazolecarboxamide <=> 5-Amino-4-imidazolecarboxyamide. 1-(5'-Phosphoribosyl)-5-amino-4-imidazolecarboxamide + Diphosphate <=> 5-Amino-4-imidazolecarboxyamide + 5-Phospho-alpha-D-ribose 1-diphosphate (R04378, EC 2.4.2.7). Catalysed by adenine phosphoribosyltransferase: AHML_11875.
* AMP => Adenine. AMP + H2O <=> Adenine + D-Ribose 5-phosphate (R00182, EC 3.2.2.4). Catalysed by pyrimidine/purine-5'-nucleotide nucleosidase: AHML_06150.
* Adenine => Hypoxanthine. Adenine + H2O <=> Hypoxanthine + Ammonia (R01244, EC 3.5.4.2). Catalysed by adenine deaminase: AHML_14070.
* Hypoxanthine => IMP. IMP + Diphosphate <=> Hypoxanthine + 5-Phospho-alpha-D-ribose 1-diphosphate (R01132, EC 2.4.2.8). Catalysed by hypoxanthine phosphoribosyltransferase: AHML_18775.
* Adenine <=> Deoxyadenosine. Deoxyadenosine + Orthophosphate <=> Adenine + 2-Deoxy-D-ribose 1-phosphate (R02557, EC 2.4.2.1). Catalysed by purine-nucleoside phosphorylase: AHML_05130; purine-nucleoside phosphorylase: deoD, AHML_16245.
* dAMP <=> dADP. ATP + dAMP <=> ADP + dADP (R01547, EC 2.7.4.3). Catalysed by adenylate kinase: adk.
* dAMP <=> Deoxyadenosine. dAMP + H2O <=> Deoxyadenosine + Orthophosphate (R02088, EC 3.1.3.5, 3.1.3.89). Catalysed by 5'-nucleotidase: AHML_16965, AHML_10350; 5'-nucleotidase: AHML_14075; 5'/3'-nucleotidase: surE; 5'-deoxynucleotidase: AHML_12865; 5'-nucleotidase / UDP-sugar diphosphatase: AHML_05380.
* Deoxyadenosine => Deoxyinosine. Deoxyadenosine + H2O <=> Deoxyinosine + Ammonia (R02556, EC 3.5.4.4). Catalysed by adenosine deaminase: AHML_01345.
* Deoxyinosine <=> Hypoxanthine. Deoxyinosine + Orthophosphate <=> Hypoxanthine + 2-Deoxy-D-ribose 1-phosphate (R02748, EC 2.4.2.1). Catalysed by purine-nucleoside phosphorylase: AHML_05130; purine-nucleoside phosphorylase: deoD, AHML_16245.
* AMP <=> Adenine. AMP + Diphosphate <=> Adenine + 5-Phospho-alpha-D-ribose 1-diphosphate (R00190, EC 2.4.2.7). Catalysed by adenine phosphoribosyltransferase: AHML_11875.
* Inosine <=> IMP. ATP + Inosine <=> ADP + IMP (R01131, EC 2.7.1.73). Catalysed by inosine kinase: AHML_13195.
* Adenosine <=> Adenine. Adenosine + Orthophosphate <=> Adenine + alpha-D-Ribose 1-phosphate (R01561, EC 2.4.2.1). Catalysed by purine-nucleoside phosphorylase: AHML_05130; purine-nucleoside phosphorylase: deoD, AHML_16245; purine-nucleoside/S-methyl-5'-thioadenosine phosphorylase / adenosine deaminase: AHML_21455; purine/pyrimidine-nucleoside phosphorylase: AHML_12345.
* Xanthine => Xanthosine 5'-phosphate. Xanthosine 5'-phosphate + Diphosphate <=> Xanthine + 5-Phospho-alpha-D-ribose 1-diphosphate (R02142, EC 2.4.2.22, 2.4.2.8). Catalysed by hypoxanthine phosphoribosyltransferase: AHML_18775; xanthine phosphoribosyltransferase: AHML_18265.
* Xanthosine 5'-phosphate => Xanthosine. Xanthosine 5'-phosphate + H2O <=> Xanthosine + Orthophosphate (R02719, EC 3.1.3.5). Catalysed by 5'-nucleotidase: AHML_16965, AHML_10350; 5'-nucleotidase: AHML_14075; 5'/3'-nucleotidase: surE; 5'-nucleotidase / UDP-sugar diphosphatase: AHML_05380.
* Xanthosine <=> Xanthine. Xanthosine + Orthophosphate <=> Xanthine + alpha-D-Ribose 1-phosphate (R02297, EC 2.4.2.1). Catalysed by purine-nucleoside phosphorylase: AHML_05130; purine-nucleoside phosphorylase: deoD, AHML_16245; purine/pyrimidine-nucleoside phosphorylase: AHML_12345.
* Carbamoyl phosphate => HCO3- + Ammonia. ATP + Ammonia + HCO3- <=> ADP + Carbamoyl phosphate + H2O (R00150, EC 2.7.2.2). Catalysed by carbamate kinase: AHML_15765, AHML_21560, AHML_12195.
* P1,P4-Bis(5'-adenosyl)tetraphosphate => ADP. P1,P4-Bis(5'-adenosyl)tetraphosphate + H2O <=> 2 ADP (R00125, EC 3.6.1.41). Catalysed by bis(5'-nucleosyl)-tetraphosphatase (symmetrical): apaH (AHML_04755).
* ATP => AMP. ATP + H2O <=> AMP + Diphosphate (R00087, EC 3.6.1.9). Catalysed by nucleoside triphosphate diphosphatase: AHML_04175.
* ATP => 3',5'-Cyclic AMP. ATP <=> 3',5'-Cyclic AMP + Diphosphate (R00089, EC 4.6.1.1). Catalysed by adenylate cyclase, class 1: cyaA (AHML_02420); adenylate cyclase, class 2: AHML_10905.
* 3',5'-Cyclic AMP => AMP. 3',5'-Cyclic AMP + H2O <=> AMP (R00191, EC 3.1.4.53). Catalysed by 3',5'-cyclic-AMP phosphodiesterase: AHML_19990.
* ATP => dATP. ATP + Formate <=> dATP + CO2 + H2O (R11634, EC 1.1.98.6). Catalysed by ribonucleoside-triphosphate reductase (formate): AHML_06520.
* GMP => IMP. IMP + Ammonia + NADP+ <=> GMP + NADPH + H+ (R01134, EC 1.7.1.7). Catalysed by GMP reductase: AHML_17275.
* GMP <=> Guanosine. ATP + Guanosine <=> ADP + GMP (R01228, EC 2.7.1.73). Catalysed by inosine kinase: AHML_13195.
* Guanine => GMP. GMP + Diphosphate <=> Guanine + 5-Phospho-alpha-D-ribose 1-diphosphate (R01229, EC 2.4.2.22, 2.4.2.8). Catalysed by hypoxanthine phosphoribosyltransferase: AHML_18775; xanthine phosphoribosyltransferase: AHML_18265.
* dGTP => dGMP. dGTP + H2O <=> dGMP + Diphosphate (R01855, EC 3.6.1.-). Catalysed by XTP/dITP diphosphohydrolase: AHML_04310.
* dGMP <=> Deoxyguanosine. dGMP + H2O <=> Deoxyguanosine + Orthophosphate (R01968, EC 3.1.3.5, 3.1.3.89). Catalysed by 5'-nucleotidase: AHML_16965, AHML_10350; 5'-nucleotidase: AHML_14075; 5'/3'-nucleotidase: surE; 5'-deoxynucleotidase: AHML_12865; 5'-nucleotidase / UDP-sugar diphosphatase: AHML_05380.
* dGMP <=> dGDP. ATP + dGMP <=> ADP + dGDP (R02090, EC 2.7.4.8). Catalysed by guanylate kinase: AHML_00185.
* N6-Succino-2-amino-2'-deoxyadenylate => dZMP. N6-Succino-2-amino-2'-deoxyadenylate <=> dZMP + Fumarate (R12851, EC 4.3.2.2). Catalysed by adenylosuccinate lyase: AHML_07645.
* dZMP => dZDP. dZMP + ATP <=> dZDP + ADP (R12852, EC 2.7.4.8). Catalysed by guanylate kinase: AHML_00185.
* dZDP => dZTP. dZDP + ATP <=> dZTP + ADP (R12853, EC 2.7.4.6). Catalysed by nucleoside-diphosphate kinase: ndk.
* Deoxyguanosine <=> Guanine. Deoxyguanosine + Orthophosphate <=> Guanine + 2-Deoxy-D-ribose 1-phosphate (R01969, EC 2.4.2.1). Catalysed by purine-nucleoside phosphorylase: AHML_05130; purine-nucleoside phosphorylase: deoD, AHML_16245.
* dGTP => Deoxyguanosine. dGTP + H2O <=> Deoxyguanosine + Triphosphate (R01856, EC 3.1.5.1). Catalysed by dGTPase: dgt (AHML_04590).
* GTP => GMP. GTP + H2O <=> GMP + Diphosphate (R00426, EC 3.6.1.9). Catalysed by nucleoside triphosphate diphosphatase: AHML_04175.
* GTP => Guanosine 3'-diphosphate 5'-triphosphate. ATP + GTP <=> AMP + Guanosine 3'-diphosphate 5'-triphosphate (R00429, EC 2.7.6.5). Catalysed by GTP pyrophosphokinase: relA (AHML_04170); GTP diphosphokinase / guanosine-3',5'-bis(diphosphate) 3'-diphosphatase: AHML_00175.
* Guanosine 3'-diphosphate 5'-triphosphate <=> Guanosine 3',5'-bis(diphosphate). Guanosine 3'-diphosphate 5'-triphosphate + H2O <=> Guanosine 3',5'-bis(diphosphate) + Orthophosphate (R03409, EC 3.6.1.11, 3.6.1.40). Catalysed by exopolyphosphatase / guanosine-5'-triphosphate,3'-diphosphate pyrophosphatase: AHML_00510, AHML_15245.
* Guanosine 3',5'-bis(diphosphate) <=> GDP. Guanosine 3',5'-bis(diphosphate) + H2O <=> GDP + Diphosphate (R00336, EC 3.1.7.2). Catalysed by GTP diphosphokinase / guanosine-3',5'-bis(diphosphate) 3'-diphosphatase: AHML_00175.
* GTP => 3',5'-Cyclic GMP. GTP <=> 3',5'-Cyclic GMP + Diphosphate (R00434, EC 4.6.1.1). Catalysed by adenylate cyclase, class 1: cyaA; adenylate cyclase, class 2: AHML_10905.
* GTP => dGTP. GTP + Formate <=> dGTP + CO2 + H2O (R11633, EC 1.1.98.6). Catalysed by ribonucleoside-triphosphate reductase (formate): AHML_06520.
* IDP <=> ITP. ATP + IDP <=> ADP + ITP (R00722, EC 2.7.4.6). Catalysed by nucleoside-diphosphate kinase: ndk.
* ITP => IMP. ITP + H2O <=> IMP + Diphosphate (R00720, EC 3.6.1.66). Catalysed by XTP/dITP diphosphohydrolase: AHML_04310; nucleoside triphosphate diphosphatase: AHML_04175.
* ADP-ribose => D-Ribose 5-phosphate. ADP-ribose + H2O <=> AMP + D-Ribose 5-phosphate (R01054, EC 3.6.1.13, 3.6.1.-). Catalysed by ADP-ribose diphosphatase: nudF (AHML_20000); ADP compounds hydrolase: nudE (AHML_02985).
* alpha-D-Ribose 1-phosphate <=> D-Ribose 5-phosphate (R01057, EC 5.4.2.2, 5.4.2.7). Catalysed by phosphoglucomutase: AHML_08530; phosphopentomutase: AHML_19410.
* XTP => Xanthosine 5'-phosphate. XTP + H2O <=> Xanthosine 5'-phosphate + Diphosphate (R02720, EC 3.6.1.66). Catalysed by XTP/dITP diphosphohydrolase: AHML_04310.
* dIDP <=> dITP. ATP + dIDP <=> ADP + dITP (R03530, EC 2.7.4.6). Catalysed by nucleoside-diphosphate kinase: ndk.
* dITP => 2'-Deoxyinosine 5'-phosphate. dITP + H2O <=> 2'-Deoxyinosine 5'-phosphate + Diphosphate (R03531, EC 3.6.1.66). Catalysed by XTP/dITP diphosphohydrolase: AHML_04310.
* 2',3'-Cyclic AMP => 3'-AMP. 2',3'-Cyclic AMP + H2O <=> 3'-AMP (R03537, EC 3.1.4.16). Catalysed by 2',3'-cyclic-nucleotide 2'-phosphodiesterase / 3'-nucleotidase: AHML_02860.
* 3'-AMP => Adenosine. 3'-AMP + H2O <=> Adenosine + Orthophosphate (R01562, EC 3.1.3.6). Catalysed by 2',3'-cyclic-nucleotide 2'-phosphodiesterase / 3'-nucleotidase: AHML_02860; 5'/3'-nucleotidase: surE.
* 2',3'-Cyclic GMP => Guanosine 3'-phosphate. 2',3'-Cyclic GMP + H2O <=> Guanosine 3'-phosphate (R05135, EC 3.1.4.16). Catalysed by 2',3'-cyclic-nucleotide 2'-phosphodiesterase / 3'-nucleotidase: AHML_02860.
* Guanosine 3'-phosphate => Guanosine. Guanosine 3'-phosphate + H2O <=> Guanosine + Orthophosphate (R02148, EC 3.1.3.6). Catalysed by 2',3'-cyclic-nucleotide 2'-phosphodiesterase / 3'-nucleotidase: AHML_02860; 5'/3'-nucleotidase: surE.
* Sulfate => Adenylyl sulfate. ATP + Sulfate <=> Diphosphate + Adenylyl sulfate (R00529, EC 2.7.7.4). Catalysed by sulfate adenylyltransferase subunit 1: cysN (AHML_18875); sulfate adenylyltransferase subunit 2: AHML_18880.
* Adenylyl sulfate => 3'-Phosphoadenylyl sulfate. ATP + Adenylyl sulfate <=> ADP + 3'-Phosphoadenylyl sulfate (R00509, EC 2.7.1.25). Catalysed by adenylylsulfate kinase: AHML_18865.

Name of this pathway: Purine metabolism - Aeromonas hydrophila ML09-119
KEGG pathway ahy00230
Class: Metabolism > Nucleotide metabolism

Modules complete in this genome
* De novo purine biosynthesis, PRPP + glutamine => IMP (M00048)
* Adenine ribonucleotide biosynthesis, IMP => ADP,ATP (M00049)
* Guanine ribonucleotide biosynthesis, IMP => GDP,GTP (M00050)
* Deoxyribonucleotide biosynthesis, ADP/GDP/CDP/UDP => dATP/dGTP/dCTP/dUTP (M00053)
* PRPP biosynthesis, ribose-5P => PRPP (M00005)
* Guanine ribonucleotide degradation, GMP => Urate (M00959)
* Adenine ribonucleotide degradation, AMP => Urate (M00958)
